One subsystem of 1261069.4 (emmamglass/bacterialvaginosis_interactions), a genome-scale metabolic model of Gardnerella vaginalis JCP8481A: 4 reactions and 11 genes.
The model file names no subsystems; reactions are grouped by the subsystem or pathway that their identifiers have in BiGG, VMH, KEGG or MetaCyc, so a group may be only a fragment of its pathway.
The model names genes by KEGG entries, such as myv:G155_14230. These are probably homologs, not this organism's own genes.

reaction | equation | compartment | EC | gene rule | PMID
Hydrogen selenide:NADP+ oxidoreductase | Selenite + 3 NADPH + 4 H+ ⇌ Selenide + 3 H2O + 3 NADP | cytosol | 1.8.1.-, 1.8.1.9 | myv:G155_14230 or tmar:MARIT_0467 or bpf:BpOF4_05340 or gva:HMPREF0424_0054 | -
methaneselenol:NADP+ oxidoreductase | Methylselenic acid + 2 NADPH + 3 H+ ⇌ Methaneselenol + 2 H2O + 2 NADP | cytosol | 1.8.1.9 | myv:G155_14230 or tmar:MARIT_0467 or bpf:BpOF4_05340 or gva:HMPREF0424_0054 | -
ATP:selenate adenylyltransferase | Selenate + ATP ⇌ PPi + Adenylylselenate | cytosol | 2.7.7.4 | abq:ABAZ39_06030 or gak:X907_0578 or azt:TSH58p_03810 or rpe:RPE_1761 or pmob:HG718_01310 | -
5-methyltetrahydropteroyltri-L-glutamate:L-selenohomocysteine Se-methyltransferase | 5-Methyltetrahydropteroyltri-L-glutamate + Selenohomocysteine ⇌ Tetrahydropteroyltri-L-glutamate + Selenomethionine | cytosol | 2.1.1.13, 2.1.1.14 | daa:AKL17_2636 or gva:HMPREF0424_0934 | -

Genes: myv:G155_14230, tmar:MARIT_0467, bpf:BpOF4_05340, gva:HMPREF0424_0054, abq:ABAZ39_06030, gak:X907_0578, azt:TSH58p_03810, rpe:RPE_1761, pmob:HG718_01310, daa:AKL17_2636, gva:HMPREF0424_0934

Subsystem: Selenocompound metabolism